KBase model GCF_001908775.1: Valine, leucine and isoleucine degradation
Organism: Xanthomonas hortorum pv. gardneri
24 reactions and 21 genes.
The model file names no subsystems; reactions are grouped by the subsystem or pathway that their identifiers have in BiGG, VMH, KEGG or MetaCyc, so a group may be only a fragment of its pathway.

reaction | equation | compartment | EC | gene rule | PMID
(2S,3S)-3-hydroxy-2-methylbutanoyl-CoA:NAD+ oxidoreductase | NAD + 2-methyl-3-hydroxy-butyryl-CoA <=> NADH + H+ + 2-Methylacetoacetyl-CoA | cytosol | 1.1.1.178, 1.1.1.35 | BI317_RS12720 and BI317_RS07680 and BI317_RS07730 | -
acetyl-CoA:propanoyl-CoA 2-C-acetyltransferase | Acetyl-CoA + Propionyl-CoA <=> CoA + 2-Methylacetoacetyl-CoA | cytosol | 2.3.1.16, 2.3.1.9 | BI317_RS12725 and BI317_RS07895 and BI317_RS23720 | -
2-methylpropanoyl-CoA:enzyme N6-(dihydrolipoyl)lysine S-(2-methylpropanoyl)transferase | Dihydrolipoamide + Isobutyryl-CoA <=> CoA + S-(2-Methylpropionyl)-dihydrolipoamide | cytosol | 2.3.1.168 | BI317_RS21735 | -
rxn07431 | Lipoamide + 2-Methyl-1-hydroxypropyl-TPP <=> TPP + S-(2-Methylpropionyl)-dihydrolipoamide | cytosol | 1.2.4.4 | BI317_RS21725 and BI317_RS21720 | -
rxn07434 | TPP + H+ + 3MOP => CO2 + 2-Methyl-1-hydroxybutyl-TPP | cytosol | 1.2.4.4 | BI317_RS21725 and BI317_RS21720 | -
rxn07435 | Lipoamide + 2-Methyl-1-hydroxybutyl-TPP <=> TPP + S-(2-Methylbutanoyl)-dihydrolipoamide-E | cytosol | 1.2.4.4 | BI317_RS21725 and BI317_RS21720 | -
rxn07433 | Lipoamide + 3-Methyl-1-hydroxybutyl-TPP <=> TPP + S-(3-Methylbutanoyl)-dihydrolipoamide-E | cytosol | 1.2.4.4 | BI317_RS21725 and BI317_RS21720 | -
rxn07430 | TPP + H+ + 3-Methyl-2-oxobutanoate => CO2 + 2-Methyl-1-hydroxypropyl-TPP | cytosol | 1.2.4.4 | BI317_RS21725 and BI317_RS21720 | -
rxn07432 | TPP + H+ + 4MOP <=> CO2 + 3-Methyl-1-hydroxybutyl-TPP | cytosol | 1.2.4.4 | BI317_RS21725 and BI317_RS21720 | -
3-methylbutanoyl-CoA:enzyme N6-(dihydrolipoyl)lysine S-(3-methylbutanoyl)transferase | Dihydrolipoamide + Isovaleryl-CoA <=> CoA + S-(3-Methylbutanoyl)-dihydrolipoamide-E | cytosol | 2.3.1.168 | BI317_RS21735 | -
(S)-2-methylbutanoyl-CoA:enzyme N6-(dihydrolipoyl)lysine S-(2-methylbutanoyl)transferase | Dihydrolipoamide + 2-Methylbutyryl-CoA <=> CoA + S-(2-Methylbutanoyl)-dihydrolipoamide-E | cytosol | 2.3.1.168 | BI317_RS21735 | -
(S)-3-Hydroxy-3-methylglutaryl-CoA hydro-lyase (trans-3-methylglutaconyl-CoA-forming) | HMG-CoA <=> H2O + 3-Methylglutaconyl-CoA | cytosol | 4.2.1.18 | BI317_RS13480 | -
3-Methylcrotonoyl-CoA:carbon-dioxide ligase (ADP-forming) | ATP + H2CO3 + Dimethylacryloyl-CoA <=> ADP + Phosphate + H+ + 3-Methylglutaconyl-CoA | cytosol | 6.4.1.4 | BI317_RS23465 or BI317_RS23460 | -
L-Isoleucine:2-oxoglutarate aminotransferase | 2-Oxoglutarate + L-Isoleucine <=> L-Glutamate + 3MOP | cytosol | 2.6.1.42 | BI317_RS05435 | -
L-Valine:2-oxoglutarate aminotransferase | 2-Oxoglutarate + L-Valine <=> L-Glutamate + 3-Methyl-2-oxobutanoate | cytosol | 2.6.1.42, 2.6.1.6 | BI317_RS05435 | -
L-Leucine:2-oxoglutarate aminotransferase | 2-Oxoglutarate + L-Leucine <=> L-Glutamate + 4MOP | cytosol | 2.6.1.42, 2.6.1.6, 2.6.1.67 | BI317_RS05435 | -
L-leucine:NAD+ oxidoreductase(deaminating) | H2O + NAD + L-Leucine <=> NADH + NH3 + H+ + 4MOP | cytosol | 1.4.1.9 | BI317_RS07905 | -
L-Valine:NAD+ oxidoreductase(deaminating) | H2O + NAD + L-Valine <=> NADH + NH3 + H+ + 3-Methyl-2-oxobutanoate | cytosol | 1.4.1.-, 1.4.1.23, 1.4.1.9 | BI317_RS07905 | -
(S)-3-Hydroxyisobutyryl-CoA hydro-lyase | H2O + Methacrylyl-CoA <=> (S)-3-Hydroxyisobutyryl-CoA | cytosol | 4.2.1.17 | BI317_RS07680 or (BI317_RS07245 and BI317_RS05235 and BI317_RS12720 and BI317_RS07730) | -
(S)-3-Hydroxyisobutyryl-CoA hydrolase | H2O + (S)-3-Hydroxyisobutyryl-CoA => CoA + H+ + 3-Hydroxyisobutyrate | cytosol | 3.1.2.4 | BI317_RS07685 | -
(2S,3S)-3-Hydroxy-2-methylbutanoyl-CoA hydro-liase | 2-methyl-3-hydroxy-butyryl-CoA <=> H2O + Tiglyl-CoA | cytosol | 4.2.1.17 | (BI317_RS07245 and BI317_RS12720 and BI317_RS07730 and BI317_RS05235) or BI317_RS07680 | -
Branched-chain acyl-CoA dehydrogenase | FADH2 + Tiglyl-CoA => FAD + H+ + 2-Methylbutyryl-CoA | cytosol | 1.3.99.12 | BI317_RS07675 | -
3-Methylbutanoyl-CoA:(acceptor) 2,3-oxidoreductase | FADH2 + Dimethylacryloyl-CoA => FAD + H+ + Isovaleryl-CoA | cytosol | 1.3.8.4, 1.3.99.10, 1.3.99.3 | BI317_RS23455 | -
L-Alanine:3-oxopropanoate aminotransferase | L-Alanine + 3-Oxo-2-methylpropanoate <=> Pyruvate + L-3-Amino-isobutyrate | cytosol | 2.6.1.18 | BI317_RS10515 and BI317_RS10590 | -